1262700.0 (lanl/friendlyNets): Glycine, serine and threonine metabolism
Organism: Anaerotruncus sp. CAG:528
14 reactions and 17 genes.
The model file names no subsystems; reactions are grouped by the subsystem or pathway that their identifiers have in BiGG, VMH, KEGG or MetaCyc, so a group may be only a fragment of its pathway.

1. ATP:L-aspartate 4-phosphotransferase (rxn00337_c0), EC 2.7.2.4
   ATP + L-Aspartate <-> 4-Phospho-L-aspartate + ADP  (cytosol)
   Genes: CDA12724.1

2. L-Aspartate-4-semialdehyde:NADP+ oxidoreductase (phosphorylating) (rxn01643_c0), EC 1.2.1.11
   NADPH + H+ + 4-Phospho-L-aspartate -> NADP + Phosphate + L-Aspartate4-semialdehyde  (cytosol)
   Genes: CDA12575.1

3. L-Homoserine:NAD+ oxidoreductase (rxn01301_c0), EC 1.1.1.3
   L-Homoserine + NAD <-> NADH + H+ + L-Aspartate4-semialdehyde  (cytosol)
   Genes: CDA12725.1

4. L-Homoserine:NADP+ oxidoreductase (rxn01302_c0), EC 1.1.1.3
   NADP + L-Homoserine <-> NADPH + H+ + L-Aspartate4-semialdehyde  (cytosol)
   Genes: CDA12725.1

5. 5,10-Methylenetetrahydrofolate:glycine hydroxymethyltransferase (rxn00692_c0), EC 2.1.2.1
   H2O + Glycine + 5-10-Methylenetetrahydrofolate <-> Tetrahydrofolate + L-Serine  (cytosol)
   Genes: CDA11965.1

6. L-serine ammonia-lyase (rxn00165_c0), EC 4.2.1.13, 4.3.1.17, 4.3.1.19
   L-Serine -> Pyruvate + NH3  (cytosol)
   Genes: CDA12906.1 or (CDA13210.1 and CDA13211.1)

7. L-serine hydro-lyase [adding 1-C-(indol-3-yl)glycerol 3-phosphate; L-tryptophan and glyceraldehyde-3-phosphate-forming] (rxn01964_c0), EC 4.2.1.20
   L-Serine + Indoleglycerol phosphate -> H2O + L-Tryptophan + Glyceraldehyde3-phosphate  (cytosol)
   Genes: CDA11905.1 and CDA11904.1

8. L-serine hydro-lyase (adding homocysteine; L-cystathionine-forming) (rxn15167_c0), EC 4.2.1.22
   L-Serine + Homocysteine -> H2O + (2R)-2-azaniumyl-4-{[(2R)-2-azaniumyl-2-carboxylatoethyl]sulfanyl}butanoate  (cytosol)

9. CYSTAGLY-RXN (rxn30633_c0)
   H2O + (2R)-2-azaniumyl-4-{[(2R)-2-azaniumyl-2-carboxylatoethyl]sulfanyl}butanoate -> NH3 + L-Cysteine + 2-Oxobutyrate  (cytosol)

10. O-phospho-L-homoserine phosphate-lyase (adding water;L-threonine-forming) (rxn01069_c0), EC 4.2.3.1, 4.2.99.2
   O-Phospho-L-homoserine + H2O -> Phosphate + L-Threonine  (cytosol)
   Genes: CDA12614.1

11. L-threonine ammonia-lyase (2-oxobutanoate-forming) (rxn00737_c0), EC 4.3.1.19
   L-Threonine -> 2-Oxobutyrate + NH3  (cytosol)
   Genes: CDA12906.1

12. 3-Phospho-D-glycerate:NAD+ 2-oxidoreductase (rxn01101_c0), EC 1.1.1.95
   NAD + 3-Phosphoglycerate <-> 3-Phosphonooxypyruvate + NADH + H+  (cytosol)
   Genes: CDA11868.1 or CDA12584.1

13. 3-Phosphoserine:2-oxoglutarate aminotransferase (rxn02914_c0), EC 2.6.1.52
   phosphoserine + 2-Oxoglutarate <-> L-Glutamate + 3-Phosphonooxypyruvate  (cytosol)
   Genes: CDA11867.1

14. choline dehydrogenase (rxn10770_c0), EC 1.1.1.1
   NAD + Choline <-> Betaine aldehyde + NADH + H+  (cytosol)
   Genes: CDA12915.1 or CDA12164.1 or CDA12103.1 or CDA12507.1